Ubiquinone synthesis in Homo sapiens
Subsystem of HS_578T (SysBioChalmers/EnzymeConstrained_humanModels), a genome-scale metabolic model of Homo sapiens. It holds 9 reactions and 3 genes.

reaction | equation | compartment | EC | gene rule | PMID
34HPLFM: 3- (4-Hydroxyphenyl-)Lactate Formation | 4-hydroxyphenylpyruvate + H+ + NADH → NAD+ + 4-hydroxyphenyllactate | mitochondria | 1.1.1.222, 1.1.1.237 | - | 11583838, 12232327
T4HCINNMFM: 4-Hydroxycinnamate Formation | 4-hydroxyphenyllactate → H2O + 4-coumarate | mitochondria | 4.2.1.- | - | 11583838, 12232327
COUCOAFm: P-Coumaroyl Coenzyme A Formation | ATP + CoA + 4-coumarate → AMP + PPi + 4-coumaroyl-CoA | mitochondria | 6.2.1.12 | - | 11583838, 12232327
4HBZCOAFm: 4-Hydroxybenzoyl Coenzyme A Formation | CoA + H2O + NAD+ + 4-coumaroyl-CoA → acetyl-CoA + H+ + NADH + 4-hydroxybenzoyl-CoA | mitochondria | - | - | 11583838, 12232327
4HBZFm: 4-Hydroxybenzoate Formation | H2O + 4-hydroxybenzoyl-CoA → 4-hydroxybenzoate + CoA + H+ | mitochondria | 3.1.2.23 | - | 11583838, 12232327
COQ6m: Ubiquinone Biosynthesis Monooxgenase Coq6 | 2-methoxy-6-(all-trans-decaprenyl)phenol + O2 → H2O + 2-Decaprenyl-6-Methoxy-1,4-Benzoquinone | mitochondria | - | COQ6 | 11051212, 1965190, 7380842
COQ5m: Ubiquinone Biosynthesis Methyltransferase Coq5 | SAM + 2-Decaprenyl-6-Methoxy-1,4-Benzoquinone → H+ + SAH + 2-Decaprenyl-6-Methoxy-3-Methyl-1,4-Benzoquinone | mitochondria | - | - | 10777520, 1965190, 7380842
COQ7m: Ubiquinone Biosynthesis Coq7 | H+ + NADPH + O2 + 2-Decaprenyl-6-Methoxy-3-Methyl-1,4-Benzoquinone → H2O + NADP+ + 2-Decaprenyl-5-Hydroxy-6-Methoxy-3-Methyl-1,4-Benzoquinone | mitochondria | 3.1.1.1 | COQ7 | 11051212, 1965190, 7380842
COQ3m: Methyltransferase Coq3 | SAM + 2-Decaprenyl-5-Hydroxy-6-Methoxy-3-Methyl-1,4-Benzoquinone → H+ + SAH + ubiquinone | mitochondria | - | COQ3 | 10777520, 11051212, 1965190, 7380842

Genes: COQ3, COQ6, COQ7